Redox Metabolism in an organism or community that the file does not name
Subsystem of SRR9274813.asm1 (Gibbons-Lab/2021_microbiome_course_data), a genome-scale metabolic model of an organism or community that the file does not name. It holds 3 reactions and 2 genes.
The model file names no subsystems; reactions are grouped by the subsystem or pathway that their identifiers have in BiGG, VMH, KEGG or MetaCyc, so a group may be only a fragment of its pathway.

reaction | equation | compartment | EC | gene rule | PMID
FCOAH2: Formyl coa hydrolase | Formyl-CoA(4-) + H2O → CoA + Formate + H+ | cytosol | 3.1.2.10 | k141_49_218 | -
CMCBTFL | Carboxymycobactin T (R=8 carbon, final carbon is carboxyl group) [cytosol] + Iron (Fe3+) [extracellular space] → Iron(III) chelated carboxymycobactin T (R=8 carbon, final carbon is carboxyl group) [cytosol] | several | - | k141_41_110 | -
CMCBTFU | Iron(III) chelated carboxymycobactin T (R=8 carbon, final carbon is carboxyl group) → Carboxymycobactin T (R=8 carbon, final carbon is carboxyl group) + Iron (Fe3+) + H+ | cytosol | - | k141_41_110 | -